Linoleate metabolism in an organism or community that the file does not name
Subsystem of HMR_ecModel (SysBioChalmers/EnzymeConstrained_humanModels), a genome-scale metabolic model of an organism or community that the file does not name. It holds 26 reactions.
The model file names no subsystems; reactions are grouped by the subsystem or pathway that their identifiers have in BiGG, VMH, KEGG or MetaCyc, so a group may be only a fragment of its pathway.

reaction | equation | compartment | EC | gene rule | PMID
HMR_2437 | linoleate + O2 => 9(S)-HPODE | cytosol | - | - | -
HMR_2439 | linoleate + O2 => 11-HpODE | cytosol | 1.13.11.45 | - | -
HMR_2442 | 13(S)-HPODE + H2O => 4-hydroperoxy-2-nonenal + nonanoic acid | cytosol | - | - | -
HMR_2453 | 4-hydroperoxy-2-nonenal => 4-oxo-2-nonenal + H2O | cytosol | - | - | -
HMR_2451_REV: (reversible) | 4-oxo-2-nonenal + azelaic acid + 2 H+ => 1-hydroperoxy-8-carboxyoctyl-3,4-epoxynon-(2E)-enyl-ether | cytosol | - | - | -
HMR_2451 | 1-hydroperoxy-8-carboxyoctyl-3,4-epoxynon-(2E)-enyl-ether => 4-oxo-2-nonenal + azelaic acid + 2 H+ | cytosol | - | - | -
HMR_2453_REV: (reversible) | 4-oxo-2-nonenal + H2O => 4-hydroperoxy-2-nonenal | cytosol | - | - | -
HMR_2442_REV: (reversible) | 4-hydroperoxy-2-nonenal + nonanoic acid => 13(S)-HPODE + H2O | cytosol | - | - | -
HMR_2443 | 13(S)-HPODE + ferricytochrome C => 13-oxy-radical-octadecadienoate + ferrocytochrome C + H+ | cytosol | - | - | -
HMR_2443_REV: (reversible) | 13-oxy-radical-octadecadienoate + ferrocytochrome C + H+ => 13(S)-HPODE + ferricytochrome C | cytosol | - | - | -
HMR_2447 | 12,13-epoxy-9-alkoxy-(10E)-octadecenoate + ferricytochrome C + H+ => 12,13-epoxy-9-hydroperoxy-(10E)-octadecenoate + ferrocytochrome C | cytosol | - | - | -
HMR_2446 | 12,13-epoxy-9-hydroperoxy-(10E)-octadecenoate + monodehydroascorbate => 12,13-epoxylinoleic acid-radical + ascorbate + O2 | cytosol | - | - | -
HMR_2445 | 12,13-epoxylinoleic acid-radical => 13-oxy-radical-octadecadienoate | cytosol | - | - | -
HMR_2444_REV: (reversible) | 13-oxy-radical-octadecadienoate => 13-oxo-(9Z,11E)-tridecadienoate + pentyl radical | cytosol | - | - | -
HMR_2444 | 13-oxo-(9Z,11E)-tridecadienoate + pentyl radical => 13-oxy-radical-octadecadienoate | cytosol | - | - | -
HMR_2445_REV: (reversible) | 13-oxy-radical-octadecadienoate => 12,13-epoxylinoleic acid-radical | cytosol | - | - | -
HMR_2446_REV: (reversible) | 12,13-epoxylinoleic acid-radical + ascorbate + O2 => 12,13-epoxy-9-hydroperoxy-(10E)-octadecenoate + monodehydroascorbate | cytosol | - | - | -
HMR_2447_REV: (reversible) | 12,13-epoxy-9-hydroperoxy-(10E)-octadecenoate + ferrocytochrome C => 12,13-epoxy-9-alkoxy-(10E)-octadecenoate + ferricytochrome C + H+ | cytosol | - | - | -
HMR_2448 | 12,13-epoxy-9-alkoxy-(10E)-octadecenoate => octanoate radical + trans-4,5-epoxy-(2E)-decenal | cytosol | - | - | -
HMR_2448_REV: (reversible) | octanoate radical + trans-4,5-epoxy-(2E)-decenal => 12,13-epoxy-9-alkoxy-(10E)-octadecenoate | cytosol | - | - | -
HMR_2449 | 12,13-epoxy-9-alkoxy-(10E)-octadecenoate + H2O => 9,10-12,13-diepoxy-octadecanoate + hydroxide | cytosol | - | - | -
HMR_2450 | 9,10-12,13-diepoxy-octadecanoate + O2 => 1-hydroperoxy-8-carboxyoctyl-3,4-epoxynon-(2E)-enyl-ether | cytosol | - | - | -
HMR_2452 | 1-hydroperoxy-8-carboxyoctyl-3,4-epoxynon-(2E)-enyl-ether => 3,4-epoxynonanal + azelaic acid | cytosol | - | - | -
HMR_2454 | 3,4-epoxynonanal => 4-hydroxy-2-nonenal | cytosol | - | - | -
HMR_2454_REV: (reversible) | 4-hydroxy-2-nonenal => 3,4-epoxynonanal | cytosol | - | - | -
HMR_2452_REV: (reversible) | 3,4-epoxynonanal + azelaic acid => 1-hydroperoxy-8-carboxyoctyl-3,4-epoxynon-(2E)-enyl-ether | cytosol | - | - | -